Nitrotoluene degradation in Ruminococcaceae bacterium UBA5891 (metagenomic species pangenome msp_0904)
Subsystem of Gut microbiome atlas model msp_0904, a genome-scale metabolic model of Ruminococcaceae bacterium UBA5891 (metagenomic species pangenome msp_0904). It holds 3 reactions.
The model file names no subsystems; reactions are grouped by the subsystem or pathway that their identifiers have in BiGG, VMH, KEGG or MetaCyc, so a group may be only a fragment of its pathway.

reaction | equation | compartment | EC | gene rule | PMID
rxn07804 | 2 NADPH + 2 H+ + Trinitrotoluene => H2O + 2 NADP + 4-Hydroxylamino-2,6-dinitrotoluene | cytosol | 1.-.-.- | - | -
rxn07807 | 2 NADH + 2 H+ + Trinitrotoluene => H2O + 2 NAD + 4-Hydroxylamino-2,6-dinitrotoluene | cytosol | 1.-.-.- | - | -
rxn07832 | 2 NADH + 2 H+ + Trinitrotoluene <=> H2O + 2 NAD + 2-Hydroxylamino-4,6-dinitrotoluene | cytosol | 1.-.-.- | - | -